A KEGG organism pathway
Organism: Bacillus cereus 03BB102 (Prokaryotes > Bacteria > Bacilli > Bacillus)
Genes are placed on KEGG's reference pathway by orthology. The organism may not use every step.

[Reactions]
1D-myo-Inositol 3-phosphate => myo-Inositol. 1D-myo-Inositol 3-phosphate + H2O <=> myo-Inositol + Orthophosphate (R01187, EC 3.1.3.25). Catalysed by myo-inositol-1(or 4)-monophosphatase: BCA_4063.
1-Phosphatidyl-D-myo-inositol => Inositol 1-phosphate. 1-Phosphatidyl-D-myo-inositol + H2O <=> Inositol 1-phosphate + 1,2-Diacyl-sn-glycerol (R03332, EC 3.1.4.3, 4.6.1.13). Catalysed by phospholipase C: plC (BCA_0713); 1-phosphatidylinositol phosphodiesterase: BCA_3856.
Inositol 1-phosphate => myo-Inositol. Inositol 1-phosphate + H2O <=> myo-Inositol + Orthophosphate (R01185, EC 3.1.3.25). Catalysed by myo-inositol-1(or 4)-monophosphatase: BCA_4063.
myo-Inositol <=> 2,4,6/3,5-Pentahydroxycyclohexanone. myo-Inositol + NAD+ <=> 2,4,6/3,5-Pentahydroxycyclohexanone + NADH + H+ (R01183, EC 1.1.1.18). Catalysed by myo-inositol 2-dehydrogenase / D-chiro-inositol 1-dehydrogenase: BCA_2596.
2,4,6/3,5-Pentahydroxycyclohexanone <=> 3D-3,5/4-Trihydroxycyclohexane-1,2-dione. 2,4,6/3,5-Pentahydroxycyclohexanone <=> 3D-3,5/4-Trihydroxycyclohexane-1,2-dione + H2O (R02782, EC 4.2.1.44). Catalysed by inosose dehydratase: BCA_2600.
3D-3,5/4-Trihydroxycyclohexane-1,2-dione => 5-Deoxy-D-glucuronate. 3D-3,5/4-Trihydroxycyclohexane-1,2-dione + H2O <=> 5-Deoxy-D-glucuronate (R08603, EC 3.7.1.22). Catalysed by 3D-(3,5/4)-trihydroxycyclohexane-1,2-dione acylhydrolase (decyclizing): BCA_2599.
5-Deoxy-D-glucuronate <=> 2-Deoxy-5-keto-D-gluconic acid (R08503, EC 5.3.1.30). Catalysed by 5-deoxy-glucuronate isomerase: BCA_2602.
2-Deoxy-5-keto-D-gluconic acid => 2-Deoxy-5-keto-D-gluconic acid 6-phosphate. 2-Deoxy-5-keto-D-gluconic acid + ATP <=> 2-Deoxy-5-keto-D-gluconic acid 6-phosphate + ADP (R05661, EC 2.7.1.92). Catalysed by 5-dehydro-2-deoxygluconokinase: BCA_2597.
3-Oxopropanoate => Acetyl-CoA. 3-Oxopropanoate + CoA + NAD+ <=> Acetyl-CoA + CO2 + NADH + H+ (R00705, EC 1.2.1.18, 1.2.1.27). Catalysed by malonate-semialdehyde dehydrogenase (acetylating) / methylmalonate-semialdehyde dehydrogenase: mmsA1 (BCA_2423), mmsA2 (BCA_2598).
3-Oxopropanoate => Acetyl-CoA. 3-Oxopropanoate + CoA + NADP+ <=> Acetyl-CoA + CO2 + NADPH + H+ (R00706, EC 1.2.1.18). Catalysed by malonate-semialdehyde dehydrogenase (acetylating) / methylmalonate-semialdehyde dehydrogenase: mmsA1, mmsA2.
Glycerone phosphate => D-Glyceraldehyde 3-phosphate. D-Glyceraldehyde 3-phosphate <=> Glycerone phosphate (R01015, EC 5.3.1.1). Catalysed by triosephosphate isomerase (TIM): tpi (BCA_5248).
myo-Inositol 4-phosphate => myo-Inositol. myo-Inositol 4-phosphate + H2O <=> myo-Inositol + Orthophosphate (R01186, EC 3.1.3.25). Catalysed by myo-inositol-1(or 4)-monophosphatase: BCA_4063.
1D-chiro-Inositol <=> 1-Keto-D-chiro-inositol. 1D-chiro-Inositol + NAD+ <=> 1-Keto-D-chiro-inositol + NADH + H+ (R09951, EC 1.1.1.369). Catalysed by myo-inositol 2-dehydrogenase / D-chiro-inositol 1-dehydrogenase: BCA_2596.

Name of this pathway: Inositol phosphate metabolism - Bacillus cereus 03BB102
KEGG pathway bcx00562
Class: Metabolism > Carbohydrate metabolism
